Cardiolipin Biosynthesis CL(18:1(11Z)/16:1(9Z)/18:1(9Z)/22:6(4Z,7Z,10Z,13Z,16Z,19Z)) (SMP0078673, PW079689)

Organism: Bos taurus
Category: Metabolic
Propagated by homology from PW029352

Reactions:
1. NADH + Dihydroxyacetone phosphate + Hydrogen Ion => NAD + Glycerol 3-phosphate; enzyme: Glycerol-3-phosphate dehydrogenase [NAD(+)], cytoplasmic (GPD1)
2. Glycerol 3-phosphate + cis-Vaccenoyl-CoA => Coenzyme A + LPA(18:1(11Z)/0:0); enzyme: Dihydroxyacetone phosphate acyltransferase (GNPAT)
3. Palmitoleyl-CoA + LPA(18:1(11Z)/0:0) => Coenzyme A + PA(18:1(11Z)/16:1(9Z)); enzyme: 1-acyl-sn-glycerol-3-phosphate acyltransferase delta (AGPAT4)
4. Transport: PA(18:1(11Z)/16:1(9Z)) [Mitochondrial Outer Membrane] => PA(18:1(11Z)/16:1(9Z)) [Mitochondrial Inner Membrane]
5. Cytidine triphosphate + PA(18:1(11Z)/16:1(9Z)) => CDP-DG(18:1(11Z)/16:1(9Z)) + Pyrophosphate; enzyme: Phosphatidate cytidylyltransferase 2 (CDS2); EC 2.7.7.41
6. CDP-DG(18:1(11Z)/16:1(9Z)) + Glycerol 3-phosphate => Cytidine monophosphate + PGP(18:1(11Z)/16:1(9Z)); enzyme: CDP-diacylglycerol--glycerol-3-phosphate 3-phosphatidyltransferase, mitochondrial (PGS1); EC 2.7.8.5
7. Water + PGP(18:1(11Z)/16:1(9Z)) => PG(18:1(11Z)/16:1(9Z)) + Phosphate; enzyme: Protein tyrosine phosphatase, mitochondrial 1 (PTPMT1)
8. PG(18:1(11Z)/16:1(9Z)) + CDP-DG(18:1(9Z)/22:6(4Z,7Z,10Z,13Z,16Z,19Z)) => Cytidine monophosphate + CL(18:1(11Z)/16:1(9Z)/18:1(9Z)/22:6(4Z,7Z,10Z,13Z,16Z,19Z)); enzyme: CRLS1 protein (CRLS1)

Linked pathways:
Glycolysis via Dihydroxyacetone phosphate

Proteins:
Glycerol-3-phosphate dehydrogenase [NAD(+)], cytoplasmic (GPD1, Q5EA88); Phosphatidate cytidylyltransferase 2 (CDS2, A0JNC1); Dihydroxyacetone phosphate acyltransferase (GNPAT, A4IF87); CDP-diacylglycerol--glycerol-3-phosphate 3-phosphatidyltransferase, mitochondrial (PGS1, Q2KJ28); CRLS1 protein (CRLS1, A5PJS7); Protein tyrosine phosphatase, mitochondrial 1 (PTPMT1, Q2NKZ7); 1-acyl-sn-glycerol-3-phosphate acyltransferase delta (AGPAT4, Q5E9R2)

Metabolites:
CDP-DG(18:1(11Z)/16:1(9Z)); CDP-DG(18:1(9Z)/22:6(4Z,7Z,10Z,13Z,16Z,19Z)); CL(18:1(11Z)/16:1(9Z)/18:1(9Z)/22:6(4Z,7Z,10Z,13Z,16Z,19Z)); Coenzyme A; Cytidine monophosphate; Cytidine triphosphate; Dihydroxyacetone phosphate; Glycerol 3-phosphate; Hydrogen Ion; LPA(18:1(11Z)/0:0); NAD; NADH; PA(18:1(11Z)/16:1(9Z)); PG(18:1(11Z)/16:1(9Z)); PGP(18:1(11Z)/16:1(9Z)); Palmitoleyl-CoA; Phosphate; Pyrophosphate; Water; cis-Vaccenoyl-CoA

Summary:
Cardiolipin (CL) is an important component of the inner mitochondrial membrane where it constitutes about 20% of the total lipid composition. It is essential for the optimal function of numerous enzymes that are involved in mitochondrial energy metabolism. (Wikipedia) Cardiolipin biosynthesis occurs mainly in the mitochondria, but there also exists an alternative synthesis route for CDP-diacylglycerol that takes place in the endoplasmic reticulum. This second route may supplement this pathway. All membrane-localized enzymes are coloured dark green in the image. First, dihydroxyacetone phosphate (or glycerone phosphate) from glycolysis is used by the cytosolic enzyme glycerol-3-phosphate dehydrogenase [NAD(+)] to synthesize sn-glycerol 3-phosphate. Second, the mitochondrial outer membrane enzyme glycerol-3-phosphate acyltransferase esterifies an acyl-group to the sn-1 position of sn-glycerol 3-phosphate to form 1-acyl-sn-glycerol 3-phosphate (lysophosphatidic acid or LPA). Third, the enzyme 1-acyl-sn-glycerol-3-phosphate acyltransferase converts LPA into phosphatidic acid (PA or 1,2-diacyl-sn-glycerol 3-phosphate) by esterifying an acyl-group to the sn-2 position of the glycerol backbone. PA is then transferred to the inner mitochondrial membrane to continue cardiolipin synthesis. Fourth, magnesium-dependent phosphatidate cytidylyltransferase catalyzes the conversion of PA into CDP-diacylglycerol. Fifth, CDP-diacylglycerol--glycerol-3-phosphate 3-phosphatidyltransferase synthesizes phosphatidylglycerophosphate (PGP). Sixth, phosphatidylglycerophosphatase and protein-tyrosine phosphatase dephosphorylates PGP to form phosphatidylglycerol (PG). Last, cardiolipin synthase catalyzes the synthesis of cardiolipin by transferring a phosphatidyl group from a second CDP-diacylglycerol to PG. It requires a divalent metal cation cofactor.

References:
PMID 22409430